Desulfovibrio_desulfuricans_G20_SEED_model (yw595/SEED): Pentose phosphate pathway
Organism: Desulfovibrio desulfuricans
5 reactions and 4 genes.

reaction | equation | compartment | EC | gene rule | PMID
rxn01333: Sedoheptulose-7-phosphate:D-glyceraldehyde-3-phosphate | Glyceraldehyde3-phosphate + Sedoheptulose7-phosphate <-> D-fructose-6-phosphate + D-Erythrose4-phosphate | cytosol | 2.2.1.2 | peg.899 | -
rxn00785: D-Fructose 6-phosphate:D-glyceraldehyde-3-phosphate glycolaldehyde | D-fructose-6-phosphate + Glyceraldehyde3-phosphate <-> D-Xylulose5-phosphate + D-Erythrose4-phosphate | cytosol | 2.2.1.1 | peg.2848 | -
rxn01116: D-Ribulose-5-phosphate 3-epimerase | D-Ribulose5-phosphate <-> D-Xylulose5-phosphate | cytosol | 5.1.3.1 | peg.2849 | -
rxn01200: Sedoheptulose-7-phosphate:D-glyceraldehyde-3-phosphate | Glyceraldehyde3-phosphate + Sedoheptulose7-phosphate <-> ribose-5-phosphate + D-Xylulose5-phosphate | cytosol | 2.2.1.1 | peg.2848 | -
rxn01975: beta-D-Glucose-6-phosphate:NADP+ 1-oxoreductase | NADP + beta-D-Glucose 6-phosphate <-> NADPH + H+ + 6-phospho-D-glucono-1-5-lactone | cytosol | 1.1.1.49 | peg.3618 | -